Organism: Homo sapiens
Category: Metabolite Pathway / Metabolic

Description:
A triglyceride (TG, triacylglycerol, TAG, or triacylglyceride) is an ester derived from glycerol and three fatty acids. Triglycerides are the main constituents of body fat in humans and other animals, as well as vegetable fat. They are also present in the blood to enable the bidirectional transference of adipose fat and blood glucose from the liver, and are a major component of human skin oils. (Wikipedia) De novo biosynthesis of triglycerides is also known as the phosphatidic acid pathway, and it is mainly associated with the liver and adipose tissue. All membrane-localized enzymes are coloured dark green in the image. First, dihydroxyacetone phosphate (or glycerone phosphate) from glycolysis is used by the cytosolic enzyme glycerol-3-phosphate dehydrogenase [NAD(+)] to synthesize sn-glycerol 3-phosphate. Second, the mitochondrial outer membrane enzyme glycerol-3-phosphate acyltransferase esterifies an acyl-group to the sn-1 position of sn-glycerol 3-phosphate to form 1-acyl-sn-glycerol 3-phosphate (lysophosphatidic acid or LPA). The next three steps are localized to the endoplasmic reticulum membrane. The enzyme 1-acyl-sn-glycerol-3-phosphate acyltransferase converts LPA into phosphatidic acid (1,2-diacyl-sn-glycerol 3-phosphate) by esterifying an acyl-group to the sn-2 position of the glycerol backbone. Next, magnesium-dependent phosphatidate phosphatase catalyzes the conversion of phosphatidic acid into diacylglycerol. Last, the enzyme diacylglycerol O-acyltransferase synthesizes triacylglycerol from diacylglycerol and a fatty acyl-CoA.

Reactions:
1. NADH + Dihydroxyacetone phosphate + Hydrogen Ion => NAD + Glycerol 3-phosphate; catalyst: Glycerol-3-phosphate dehydrogenase [NAD(+)], cytoplasmic (GPD1)
2. Palmityl-CoA + Glycerol 3-phosphate => Coenzyme A + LPA(16:0/0:0); catalyst: Glycerol-3-phosphate acyltransferase 1, mitochondrial (GPAM)
3. Eicosapentaenoyl-CoA + LPA(16:0/0:0) => Coenzyme A + PA(16:0/20:5(5Z,8Z,11Z,14Z,17Z)); catalyst: 1-acyl-sn-glycerol-3-phosphate acyltransferase alpha (AGPAT1)
4. Water + PA(16:0/20:5(5Z,8Z,11Z,14Z,17Z)) => DG(16:0/20:5(5Z,8Z,11Z,14Z,17Z)/0:0) + Phosphate; catalyst: Phosphatidate phosphatase LPIN1 (LPIN1)
5. Eicosanoyl-CoA + DG(16:0/20:5(5Z,8Z,11Z,14Z,17Z)/0:0) => Coenzyme A + TG(16:0/20:5(5Z,8Z,11Z,14Z,17Z)/20:0); catalyst: Diacylglycerol O-acyltransferase 1 (DGAT1)

Linked pathways:
Glycolysis via Dihydroxyacetone phosphate

Proteins:
1-acyl-sn-glycerol-3-phosphate acyltransferase alpha (AGPAT1, Q99943); Diacylglycerol O-acyltransferase 1 (DGAT1, O75907); Glycerol-3-phosphate acyltransferase 1, mitochondrial (GPAM, Q9HCL2); Glycerol-3-phosphate dehydrogenase [NAD(+)], cytoplasmic (GPD1, P21695); Phosphatidate phosphatase LPIN1 (LPIN1, Q14693)

Metabolites:
Coenzyme A; DG(16:0/20:5(5Z,8Z,11Z,14Z,17Z)/0:0); Dihydroxyacetone phosphate; Eicosanoyl-CoA; Eicosapentaenoyl-CoA; Glycerol 3-phosphate; Hydrogen Ion; LPA(16:0/0:0); NAD; NADH; PA(16:0/20:5(5Z,8Z,11Z,14Z,17Z)); Palmityl-CoA; Phosphate; TG(16:0/20:5(5Z,8Z,11Z,14Z,17Z)/20:0); Water

References:
PMID 18238778, PMID 21873652, PMID 16214399, PMID 8944226, PMID 24549054, PMID 7772607, PMID 14702039, PMID 17974005

Pathway: De Novo Triacylglycerol Biosynthesis TG(16:0/20:5(5Z,8Z,11Z,14Z,17Z)/20:0) (SMP0018172, PW019047)